S68_minglc_871_04-11-2021 (andreas-wagner-uzh/community-assembly-2022): genome-scale metabolic model of an organism or community that the file does not name
File S68_minglc_871_04-11-2021.xml in the GitHub repository andreas-wagner-uzh/community-assembly-2022.

The model has 2163 reactions, 5616 metabolites and 0 genes. Metabolites by compartment: cytosol 4836, periplasm 447, extracellular space 333.
The model file names no subsystems; reactions are grouped by the subsystem or pathway that their identifiers have in BiGG, VMH, KEGG or MetaCyc, so a group may be only a fragment of its pathway.

Subsystems (reactions, genes):
- Transport: 775, 0
- Reactions with no subsystem: 723, 0
- Exchange and demand reactions: 317, 0
- Arginine and proline metabolism: 17, 0
- Caffeine metabolism: 11, 0
- Tyrosine metabolism: 10, 0
- Benzoate degradation: 10, 0
- Glycolysis / Gluconeogenesis: 9, 0
- Cysteine and methionine metabolism: 9, 0
- Fructose and mannose metabolism: 9, 0
- Purine metabolism: 9, 0
- Phenylpropanoid biosynthesis: 8, 0
- Primary bile acid biosynthesis: 8, 0
- Phenylalanine metabolism: 8, 0
- Phenylalanine, tyrosine and tryptophan biosynthesis: 8, 0
- Glyoxylate and dicarboxylate metabolism: 8, 0
- Glycine, serine and threonine metabolism: 7, 0
- Ascorbate and aldarate metabolism: 7, 0
- Folate biosynthesis: 7, 0
- Pantothenate and CoA biosynthesis: 6, 0
- Pyrimidine metabolism: 6, 0
- One carbon pool by folate: 6, 0
- Aminobenzoate degradation: 5, 0
- Pentose and glucuronate interconversions: 5, 0
- Tryptophan metabolism: 5, 0
- Lysine biosynthesis: 5, 0
- Histidine metabolism: 5, 0
- Glycerophospholipid metabolism: 5, 0
- Amino sugar and nucleotide sugar metabolism: 5, 0
- Lysine degradation: 5, 0
- Propanoate metabolism: 4, 0
- Pyruvate metabolism: 4, 0
- Vitamin B6 metabolism: 4, 0
- Pentose phosphate pathway: 4, 0
- Alanine, aspartate and glutamate metabolism: 4, 0
- Toluene degradation: 4, 0
- beta-Alanine metabolism: 4, 0
- Glutathione metabolism: 3, 0
- C5-Branched dibasic acid metabolism: 3, 0
- Flavonoid biosynthesis: 3, 0
- Starch and sucrose metabolism: 3, 0
- Retinol metabolism: 3, 0
- Chloroalkane and chloroalkene degradation: 3, 0
- Butanoate metabolism: 3, 0
- Nicotinate and nicotinamide metabolism: 3, 0
- Sulfur metabolism: 3, 0
- Riboflavin metabolism: 3, 0
- D-Arginine and D-ornithine metabolism: 3, 0
- Fatty acid elongation: 3, 0
- 4-hydroxyphenylacetate degradation: 2, 0
- Isoquinoline alkaloid biosynthesis: 2, 0
- propene degradation: 2, 0
- Taurine and hypotaurine metabolism: 2, 0
- Chlorocyclohexane and chlorobenzene degradation: 2, 0
- Carbon fixation in photosynthetic organisms: 2, 0
- Atrazine degradation: 2, 0
- Methane metabolism: 2, 0
- Glycerolipid metabolism: 2, 0
- Polyketide sugar unit biosynthesis: 2, 0
- Tropane, piperidine and pyridine alkaloid biosynthesis: 2, 0
- Galactose metabolism: 2, 0
- Naphthalene degradation: 2, 0
- Terpenoid backbone biosynthesis: 2, 0
- Styrene degradation: 2, 0
- N-methyl-Δ1-pyrrolinium cation biosynthesis: 2, 0
- Thiamine metabolism: 2, 0
- Cyanoamino acid metabolism: 2, 0
- Butirosin and neomycin biosynthesis: 2, 0
- Synthesis and degradation of ketone bodies: 2, 0
- adenosylcobalamin biosynthesis II (aerobic): 2, 0
- alliin metabolism: 1, 0
- L-arginine degradation XI: 1, 0
- L-glutamate degradation V (via hydroxyglutarate): 1, 0
- superpathway of purines degradation in plants: 1, 0
- Streptomycin biosynthesis: 1, 0
- Sphingolipid metabolism: 1, 0
- Xylene degradation: 1, 0
- 1,2-propanediol biosynthesis from lactate (engineered): 1, 0
- Nitrogen metabolism: 1, 0
- L-proline biosynthesis II (from arginine): 1, 0
- Isoflavonoid biosynthesis: 1, 0
- Carbon fixation pathways in prokaryotes: 1, 0
- glycolysis V (Pyrococcus): 1, 0
- Arachidonic acid metabolism: 1, 0
- L-leucine degradation III: 1, 0
- sorbitol biosynthesis II: 1, 0
- Steroid hormone biosynthesis: 1, 0
- chlorogenic acid degradation: 1, 0
- Porphyrin and chlorophyll metabolism: 1, 0
- Phosphonate and phosphinate metabolism: 1, 0
- Fatty Acid Degradation: 1, 0
- DDT degradation: 1, 0
- D-Glutamine and D-glutamate metabolism: 1, 0
- Insect hormone biosynthesis: 1, 0
- Biosynthesis of vancomycin group antibiotics: 1, 0
- cyanurate degradation: 1, 0
- phytyl diphosphate biosynthesis: 1, 0
- Biosynthesis of 12-, 14- and 16-membered macrolides: 1, 0
- superpathway of hexitol degradation (bacteria): 1, 0
- L-lysine degradation VI: 1, 0
- Valine, leucine and isoleucine biosynthesis: 1, 0
- bile acid biosynthesis, neutral pathway: 1, 0
- Steroid biosynthesis: 1, 0
- methane oxidation to methanol I: 1, 0
- manganese oxidation I: 1, 0
- sulfide oxidation III (persulfide dioxygenase): 1, 0
- Ubiquinone and other terpenoid-quinone biosynthesis: 1, 0
- Fluorobenzoate degradation: 1, 0
- trehalose degradation V: 1, 0

Biomass reaction ECOLI_1_Biomass: H2O [cytosol] + ATP [cytosol] + NAD [cytosol] + NADP [cytosol] + CoA [cytosol] + FAD [cytosol] + Pyridoxal phosphate [cytosol] + S-Adenosyl-L-methionine [cytosol] + Fe2+ [cytosol] + L-Glutamate [cytosol] + Heme [cytosol] + Manganese [cytosol] + Glycine [cytosol] + Zn2+ [cytosol] + L-Alanine [cytosol] + GTP [cytosol] + L-Lysine [cytosol] + L-Aspartate [cytosol] + Sulfate [cytosol] + L-Arginine [cytosol] + CTP [cytosol] + L-Glutamine [cytosol] + L-Serine [cytosol] + TPP [cytosol] + L-Methionine [cytosol] + UTP [cytosol] + Ca2+ [cytosol] + L-Tryptophan [cytosol] + L-Phenylalanine [cytosol] + L-Tyrosine [cytosol] + L-Cysteine [cytosol] + Tetrahydrofolate [cytosol] + C00115 [cytosol] + L-Leucine [cytosol] + dATP [cytosol] + L-Histidine [cytosol] + 5-10-Methylenetetrahydrofolate [cytosol] + L-Proline [cytosol] + L-Asparagine [cytosol] + Co2+ [cytosol] + L-Valine [cytosol] + L-Threonine [cytosol] + 10-Formyltetrahydrofolate [cytosol] + K+ [cytosol] + Riboflavin [cytosol] + dGTP [cytosol] + Mg [cytosol] + L-Isoleucine [cytosol] + dCTP [cytosol] + TTP [cytosol] + Siroheme [cytosol] + NH3 [cytosol] + C03543 [cytosol] + 2-Octaprenyl-6-hydroxyphenol [cytosol] + kdo2-lipid iva [extracellular space] + Molybdate [cytosol] + cu2 [cytosol] + fe3 [cytosol] + murein5px4p [periplasm] + Phosphatidylethanolamine (dihexadecanoyl, n-C16:0) [cytosol] + pe160 [periplasm] + Phosphatidylethanolamine (dihexadec-9enoyl, n-C16:1) [cytosol] + pe161 [periplasm] => ADP [cytosol] + Phosphate [cytosol] + PPi [cytosol] + H+ [cytosol]

Biomass reaction E. coli biomass objective function (iJO1366) - WT - with 53.95 GAM estimate: 0.000223 2-Demethylmenaquinol 8 [cytosol] + 2.5e-05 [2Fe-2S] iron-sulfur cluster [cytosol] + 0.000248 [4Fe-4S] iron-sulfur cluster [cytosol] + 48.7529 H2O [cytosol] + 54.12 ATP [cytosol] + 0.001787 NAD [cytosol] + 4.5e-05 NADH [cytosol] + 0.000335 NADPH [cytosol] + 0.000112 NADP [cytosol] + 0.000168 CoA [cytosol] + 0.000223 FAD [cytosol] + 0.000223 Pyridoxal phosphate [cytosol] + 0.000223 S-Adenosyl-L-methionine [cytosol] + 0.006388 Fe2+ [cytosol] + 0.000279 Acetyl-CoA [cytosol] + 0.255712 L-Glutamate [cytosol] + 0.000223 Heme [cytosol] + 0.000658 Manganese [cytosol] + 0.595297 Glycine [cytosol] + 0.000324 Zn2+ [cytosol] + 0.499149 L-Alanine [cytosol] + 0.209121 GTP [cytosol] + 0.333448 L-Lysine [cytosol] + 0.234232 L-Aspartate [cytosol] + 0.000223 GSH [cytosol] + 0.004126 Sulfate [cytosol] + 0.28742 L-Arginine [cytosol] + 0.129799 CTP [cytosol] + 0.255712 L-Glutamine [cytosol] + 0.209684 L-Serine [cytosol] + 0.000223 TPP [cytosol] + 0.149336 L-Methionine [cytosol] + 0.140101 UTP [cytosol] + 0.004952 Ca2+ [cytosol] + 0.055234 L-Tryptophan [cytosol] + 0.180021 L-Phenylalanine [cytosol] + 0.133993 L-Tyrosine [cytosol] + 3.1e-05 Malonyl-CoA [cytosol] + 9.8e-05 Succinyl-CoA [cytosol] + 0.088988 L-Cysteine [cytosol] + 0.000223 Tetrahydrofolate [cytosol] + 2e-06 btn [cytosol] + 0.437778 L-Leucine [cytosol] + 0.024805 dATP [cytosol] + 0.03327 Putrescine [cytosol] + 0.092056 L-Histidine [cytosol] + 0.000223 5-10-Methylenetetrahydrofolate [cytosol] + 0.214798 L-Proline [cytosol] + 0.234232 L-Asparagine [cytosol] + 2.4e-05 Co2+ [cytosol] + 0.154187 glycogen [cytosol] + 0.411184 L-Valine [cytosol] + 0.246506 L-Threonine [cytosol] + 0.000223 adocbl [cytosol] + 0.000223 10-Formyltetrahydrofolate [cytosol] + 0.18569 K+ [cytosol] + 0.000223 chor [cytosol] + 0.000223 Riboflavin [cytosol] + 0.025612 dGTP [cytosol] + 0.000307 ni2 [cytosol] + 0.008253 Mg [cytosol] + 0.006744 Spermidine [cytosol] + 0.000223 QH2 [cytosol] + 0.282306 L-Isoleucine [cytosol] + 0.000223 5mthf [cytosol] + 0.025612 dCTP [cytosol] + 0.024805 TTP [cytosol] + 0.004952 cl [cytosol] + 0.000223 Siroheme [cytosol] + 0.012379 NH3 [cytosol] + 5.5e-05 udcpdp [cytosol] + 0.000223 Menaquinol [cytosol] + 7e-06 Molybdate [cytosol] + 0.000116 Bis-molybdopterin guanine dinucleotide [cytosol] + 0.002944 clpn160 [periplasm] + 0.00229 clpn161 [periplasm] + 0.00118 clpn181 [periplasm] + 0.008151 colipa [extracellular space] + 0.000674 cu2 [cytosol] + 0.000223 Enterochelin [cytosol] + 0.007428 fe3 [cytosol] + 0.000223 Heme O C49H56FeN4O5 [cytosol] + 3e-06 Lipoate (protein bound) [cytosol] + 7e-06 Molybdopterin cytosine dinucleotide [cytosol] + 7e-06 Molybdopterin guanine dinucleotide [cytosol] + 0.001345 murein3p3p [periplasm] + 0.000605 murein3px4p [periplasm] + 0.005381 murein4p4p [periplasm] + 0.005448 murein4px4p [periplasm] + 0.000673 murein4px4px4p [periplasm] + 0.012366 Phosphatidylethanolamine (dihexadecanoyl, n-C16:0) [cytosol] + 0.031798 pe160 [periplasm] + 0.009618 Phosphatidylethanolamine (dihexadec-9enoyl, n-C16:1) [cytosol] + 0.024732 pe161 [periplasm] + 0.004957 Phosphatidylethanolamine (dioctadec-11-enoyl, n-C18:1) [cytosol] + 0.012747 pe181 [periplasm] + 0.005707 Phosphatidylglycerol (dihexadecanoyl, n-C16:0) [cytosol] + 0.004892 pg160 [periplasm] + 0.004439 Phosphatidylglycerol (dihexadec-9-enoyl, n-C16:1) [cytosol] + 0.003805 pg161 [periplasm] + 0.002288 Phosphatidylglycerol (dioctadec-11-enoyl, n-C18:1) [cytosol] + 0.001961 pg181 [periplasm] => 53.95 ADP [cytosol] + 53.9459 Phosphate [cytosol] + 0.749831 PPi [cytosol] + 53.95 H+ [cytosol]